combine_halo_meta100_iML1515_gap_fill_with_core_biomass_without_missing_genes (Halo-GEM): uracil degradation I (reductive)
Organism: an organism that the file does not name
3 reactions and 4 genes.

- 5,6-dihydrouracil + H2O <-> 3-ureidopropanoate + H+ in the cytosol. dihydrouracil hydrolase;dihydrouracil amidohydrolase;dihydropyrimidinase;5,6-dihydrouracil dihydropyrimidinase;dihydropyrimidase (EC 3.5.2.2), encoded by g1435.
- 3-ureidopropanoate + 2 H+ + H2O -> ammonium + beta-alanine + CO2 in the cytosol. beta-ureidopropionase;beta-alanine synthase (EC 3.5.1.6), encoded by g1434.
- 5,6-dihydrouracil + NADP+ <-> NADPH + H+ + uracil in the cytosol. dihydrouracil dehydrogenase;dihydropyrimidine dehydrogenase;dihydropyrimidine dehydrogenase (NADP+) (EC 1.3.1.2), encoded by g1436 or g1437.

Genes: g1435, g1434, g1436, g1437